Pathway: Lysine biosynthesis - Wolbachia endosymbiont of Drosophila melanogaster
KEGG pathway wol00300
Organism: Wolbachia endosymbiont of Drosophila melanogaster (Prokaryotes > Bacteria > Alphaproteobacteria > Wolbachia)
The steps and any description are KEGG's general ones. This genome's genes are matched to them by orthology.
Class: Metabolism > Amino acid metabolism

Lysine biosynthesis, succinyl-DAP pathway, aspartate => lysine (module M00016, partly present):
1) L-Aspartate => 4-Phospho-L-aspartate. ATP + L-Aspartate <=> ADP + 4-Phospho-L-aspartate (R00480, EC 2.7.2.4). Catalysed by aspartate kinase: lysC (WD_0960).
2) 4-Phospho-L-aspartate => L-Aspartate 4-semialdehyde. L-Aspartate 4-semialdehyde + Orthophosphate + NADP+ <=> 4-Phospho-L-aspartate + NADPH + H+ (R02291, EC 1.2.1.11). Catalysed by aspartate-semialdehyde dehydrogenase: asd (WD_0954).
3) L-Aspartate 4-semialdehyde => (2S,4S)-4-Hydroxy-2,3,4,5-tetrahydrodipicolinate. L-Aspartate 4-semialdehyde + Pyruvate <=> (2S,4S)-4-Hydroxy-2,3,4,5-tetrahydrodipicolinate + H2O (R10147, EC 4.3.3.7). Catalysed by 4-hydroxy-tetrahydrodipicolinate synthase: dapA (WD_0775).
4) (2S,4S)-4-Hydroxy-2,3,4,5-tetrahydrodipicolinate => 2,3,4,5-Tetrahydrodipicolinate. 2,3,4,5-Tetrahydrodipicolinate + NAD+ + H2O <=> (2S,4S)-4-Hydroxy-2,3,4,5-tetrahydrodipicolinate + NADH + H+ (R04198, EC 1.17.1.8). Catalysed by 4-hydroxy-tetrahydrodipicolinate reductase: dapB (WD_0370). Alternatively: 2,3,4,5-Tetrahydrodipicolinate + NADP+ + H2O <=> (2S,4S)-4-Hydroxy-2,3,4,5-tetrahydrodipicolinate + NADPH + H+ (R04199, EC 1.17.1.8). Catalysed by 4-hydroxy-tetrahydrodipicolinate reductase: dapB.
5) 2,3,4,5-Tetrahydrodipicolinate => N-Succinyl-2-L-amino-6-oxoheptanedioate. Succinyl-CoA + 2,3,4,5-Tetrahydrodipicolinate + H2O <=> CoA + N-Succinyl-2-L-amino-6-oxoheptanedioate (R04365, EC 2.3.1.117). Catalysed by 2,3,4,5-tetrahydropyridine-2,6-dicarboxylate N-succinyltransferase: dapD (WD_0714).
6) N-Succinyl-2-L-amino-6-oxoheptanedioate <=> N-Succinyl-LL-2,6-diaminoheptanedioate. N-Succinyl-LL-2,6-diaminoheptanedioate + 2-Oxoglutarate <=> N-Succinyl-2-L-amino-6-oxoheptanedioate + L-Glutamate (R04475, EC 2.6.1.17). Catalysed by acetylornithine/N-succinyldiaminopimelate aminotransferase: WD_1283, argD (WD_0559).
7) N-Succinyl-LL-2,6-diaminoheptanedioate => LL-2,6-Diaminoheptanedioate. N-Succinyl-LL-2,6-diaminoheptanedioate + H2O <=> Succinate + LL-2,6-Diaminoheptanedioate (R02734, EC 3.5.1.18). Catalysed by succinyl-diaminopimelate desuccinylase: dapE (WD_0788).
8) LL-2,6-Diaminoheptanedioate <=> meso-2,6-Diaminoheptanedioate (R02735, EC 5.1.1.7). Catalysed by diaminopimelate epimerase: dapF (WD_1208).
9) meso-2,6-Diaminoheptanedioate => L-Lysine. Reaction R00451. No gene is listed for this step.

Further reactions:
* meso-2,6-Diaminoheptanedioate => UDP-N-acetylmuramoyl-L-alanyl-gamma-D-glutamyl-meso-2,6-diaminopimelate. ATP + UDP-N-acetylmuramoyl-L-alanyl-D-glutamate + meso-2,6-Diaminoheptanedioate <=> ADP + Orthophosphate + UDP-N-acetylmuramoyl-L-alanyl-gamma-D-glutamyl-meso-2,6-diaminopimelate (R02788, EC 6.3.2.13). Catalysed by UDP-N-acetylmuramoyl-L-alanyl-D-glutamate--2,6-diaminopimelate ligase: murE (WD_0924).
* UDP-N-acetylmuramoyl-L-alanyl-gamma-D-glutamyl-meso-2,6-diaminopimelate => UDP-N-acetylmuramoyl-L-alanyl-D-glutamyl-6-carboxy-L-lysyl-D-alanyl-D-alanine. ATP + UDP-N-acetylmuramoyl-L-alanyl-gamma-D-glutamyl-meso-2,6-diaminopimelate + D-Alanyl-D-alanine <=> ADP + Orthophosphate + UDP-N-acetylmuramoyl-L-alanyl-D-glutamyl-6-carboxy-L-lysyl-D-alanyl-D-alanine (R04617, EC 6.3.2.10). Catalysed by UDP-N-acetylmuramoyl-tripeptide--D-alanyl-D-alanine ligase: murF (WD_1128).
